One subsystem of AGORA2 Blautia gnavus ERR1022310, a genome-scale metabolic model of Blautia gnavus ERR1022310, version 2.01: 4 reactions and 3 genes.

- Dimethylallyl diphosphate + Isopentenyl diphosphate -> Geranyl diphosphate + Diphosphate in the cytosol. Dimethylallyltranstransferase (EC 2.5.1.1), encoded by unknown genes and ERR1022310.contigs.RAST.CDS.541.
- Geranyl diphosphate + Isopentenyl diphosphate -> Farnesyl diphosphate + Diphosphate in the cytosol. Geranyltranstransferase (EC 2.5.1.10), encoded by ERR1022310.contigs.RAST.CDS.541 and unknown genes.
- Farnesyl diphosphate + Isopentenyl diphosphate -> 2-trans,6-trans,10-trans-geranylgeranyl diphosphate(3-) + Diphosphate in the cytosol. Farnesyltranstransferase (EC 2.5.1.29), encoded by ERR1022310.contigs.RAST.CDS.663.
- Farnesyl diphosphate + Isopentenyl diphosphate -> Diphosphate + trans,trans,cis-Geranylgeranyl diphosphate in the cytosol. Farnesyltranstransferase (Trans, Trans, Cis-Geranylgeranyl Diphosphate-Generating) (EC 2.5.1.-), encoded by ERR1022310.contigs.RAST.CDS.2387.

Genes: ERR1022310.contigs.RAST.CDS.541, ERR1022310.contigs.RAST.CDS.663, ERR1022310.contigs.RAST.CDS.2387

Subsystem: Cholesterol metabolism